Pathway: Porphyrin metabolism - Rhodococcus sp. JVH1
KEGG pathway rhoj00860
Organism: Rhodococcus sp. JVH1 (Prokaryotes > Bacteria > Actinomycetota > Rhodococcus)
Genes are placed on KEGG's reference pathway by orthology. The organism may not use every step.
Only part of this genome's gene assignments is listed here.
Class: Metabolism > Metabolism of cofactors and vitamins

Cobalamin biosynthesis, aerobic, uroporphyrinogen III => precorrin 2 => cobyrinate a,c-diamide (module M00925, complete in this genome)
(1) Uroporphyrinogen III => Precorrin 2. 2 S-Adenosyl-L-methionine + Uroporphyrinogen III <=> 2 S-Adenosyl-L-homocysteine + Precorrin 2 (R03194, EC 2.1.1.107). Catalysed by uroporphyrin-III C-methyltransferase / precorrin-2 dehydrogenase / sirohydrochlorin ferrochelatase: cobA (JVH1_03285); uroporphyrinogen III methyltransferase / synthase: JVH1_27025.
(2) Precorrin 2 => Precorrin 3A. S-Adenosyl-L-methionine + Precorrin 2 <=> S-Adenosyl-L-homocysteine + Precorrin 3A + H+ (R03948, EC 2.1.1.130). Catalysed by precorrin-2 C20-methyltransferase / precorrin-3B C17-methyltransferase: JVH1_36605.
(3) Precorrin 3A => Precorrin 3B. Precorrin 3A + Oxygen + NADH + H+ <=> Precorrin 3B + NAD+ + H2O (R05217, EC 1.14.13.83). Catalysed by precorrin-3B synthase: cobG (JVH1_36615).
(4) Precorrin 3B => Precorrin 4. S-Adenosyl-L-methionine + Precorrin 3B <=> S-Adenosyl-L-homocysteine + Precorrin 4 (R05180, EC 2.1.1.131). Catalysed by precorrin-2 C20-methyltransferase / precorrin-3B C17-methyltransferase: JVH1_36605.
(5) Precorrin 4 => Precorrin 5. S-Adenosyl-L-methionine + Precorrin 4 <=> S-Adenosyl-L-homocysteine + Precorrin 5 (R05181, EC 2.1.1.133). Catalysed by precorrin-4/cobalt-precorrin-4 C11-methyltransferase: cobM (JVH1_33595).
(6) Precorrin 5 => Precorrin 6X. Precorrin 6X + Acetate + S-Adenosyl-L-homocysteine <=> Precorrin 5 + S-Adenosyl-L-methionine + H2O (R05219, EC 2.1.1.152). Catalysed by precorrin-6A synthase: cobF (JVH1_26050).
(7) Precorrin 6X => Precorrin 6Y. Precorrin 6Y + NADP+ <=> Precorrin 6X + NADPH + H+ (R05150, EC 1.3.1.54). Catalysed by precorrin-6A/cobalt-precorrin-6A reductase: JVH1_33600.
(8) Precorrin 6Y => Precorrin 8X. 2 S-Adenosyl-L-methionine + Precorrin 6Y <=> 2 S-Adenosyl-L-homocysteine + Precorrin 8X + CO2 (R05149, EC 2.1.1.132). Catalysed by precorrin-6B C5,15-methyltransferase / cobalt-precorrin-6B C5,C15-methyltransferase: JVH1_33590.
(9) Precorrin 8X <=> Hydrogenobyrinate (R05177, EC 5.4.99.61). Catalysed by precorrin-8X/cobalt-precorrin-8 methylmutase: JVH1_36610.
(10) Hydrogenobyrinate => Hydrogenobyrinate a,c diamide. Hydrogenobyrinate + 2 L-Glutamine + 2 ATP + 2 H2O <=> Hydrogenobyrinate a,c diamide + 2 Orthophosphate + 2 L-Glutamate + 2 ADP (R05224, EC 6.3.5.9). Catalysed by cobyrinic acid a,c-diamide synthase: JVH1_03295.
(11) Hydrogenobyrinate a,c diamide => Cob(II)yrinate a,c diamide. Hydrogenobyrinate a,c diamide + Cobalt ion + ATP + H2O <=> Cob(II)yrinate a,c diamide + Orthophosphate + ADP + H+ (R05227, EC 6.6.1.2). Catalysed by cobaltochelatase CobN: cobN (JVH1_36620); cobaltochelatase CobS: JVH1_18710; cobaltochelatase CobT: JVH1_18705.

Cobalamin biosynthesis, cobyrinate a,c-diamide => cobalamin (module M00122, complete in this genome)
(1) Cob(II)yrinate a,c diamide => Adenosyl cobyrinate a,c diamide. 2 ATP + 2 Cob(II)yrinate a,c diamide + [Reduced NADPH---hemoprotein reductase] <=> 2 Triphosphate + 2 Adenosyl cobyrinate a,c diamide + [Oxidized NADPH---hemoprotein reductase] (R12184, EC 2.5.1.17). Catalysed by cob(I)alamin adenosyltransferase: JVH1_30005; cob(I)alamin adenosyltransferase: cobO (JVH1_03300).
(2) Adenosyl cobyrinate a,c diamide => Adenosyl cobyrinate hexaamide. Adenosyl cobyrinate a,c diamide + 4 L-Glutamine + 4 ATP + 4 H2O <=> Adenosyl cobyrinate hexaamide + 4 L-Glutamate + 4 Orthophosphate + 4 ADP (R05225, EC 6.3.5.10). Catalysed by adenosylcobyric acid synthase: JVH1_03355.
(3) Adenosyl cobyrinate hexaamide => Adenosyl cobinamide. ATP + Adenosyl cobyrinate hexaamide + (R)-1-Aminopropan-2-ol <=> ADP + Orthophosphate + Adenosyl cobinamide (R07302, EC 6.3.1.10). Catalysed by adenosylcobinamide-phosphate synthase: JVH1_31425.
(4) Adenosyl cobinamide => Adenosyl cobinamide phosphate. Adenosyl cobinamide + ATP <=> Adenosyl cobinamide phosphate + ADP (R05221, EC 2.7.1.156). Catalysed by adenosylcobinamide kinase / adenosylcobinamide-phosphate guanylyltransferase: cobU (JVH1_32005). Alternatively: Adenosyl cobinamide + GTP <=> Adenosyl cobinamide phosphate + GDP (R06558, EC 2.7.1.156). Catalysed by adenosylcobinamide kinase / adenosylcobinamide-phosphate guanylyltransferase: cobU.
* Alternative to steps 3-4: Adenosyl cobyrinate hexaamide => Adenosyl cobinamide phosphate. Adenosyl cobyrinate hexaamide + D-1-Aminopropan-2-ol O-phosphate + ATP <=> Adenosyl cobinamide phosphate + ADP + Orthophosphate (R06529, EC 6.3.1.10). Catalysed by adenosylcobinamide-phosphate synthase: JVH1_31425.
(5) Adenosyl cobinamide phosphate => Adenosine-GDP-cobinamide. Adenosyl cobinamide phosphate + GTP <=> Adenosine-GDP-cobinamide + Diphosphate (R05222, EC 2.7.7.62). Catalysed by adenosylcobinamide kinase / adenosylcobinamide-phosphate guanylyltransferase: cobU.
(6) New starting compound: Dimethylbenzimidazole => N1-(5-Phospho-alpha-D-ribosyl)-5,6-dimethylbenzimidazole. Nicotinate D-ribonucleotide + Dimethylbenzimidazole <=> Nicotinate + N1-(5-Phospho-alpha-D-ribosyl)-5,6-dimethylbenzimidazole + H+ (R04148, EC 2.4.2.21). Catalysed by nicotinate-nucleotide--dimethylbenzimidazole phosphoribosyltransferase: cobT (JVH1_32000).
(7) N1-(5-Phospho-alpha-D-ribosyl)-5,6-dimethylbenzimidazole => alpha-Ribazole. N1-(5-Phospho-alpha-D-ribosyl)-5,6-dimethylbenzimidazole + H2O <=> alpha-Ribazole + Orthophosphate (R04594, EC 3.1.3.73). Catalysed by ribonuclease H / adenosylcobalamin/alpha-ribazole phosphatase: JVH1_31460.
(8) Adenosine-GDP-cobinamide + alpha-Ribazole => Cobamide coenzyme. Cobamide coenzyme + GMP <=> Adenosine-GDP-cobinamide + alpha-Ribazole (R05223, EC 2.7.8.26). Catalysed by adenosylcobinamide-GDP ribazoletransferase: JVH1_31995.

Heme biosynthesis, bacteria, glutamyl-tRNA => coproporphyrin III => heme (module M00926, complete in this genome)
(1) L-Glutamyl-tRNA(Glu) => (S)-4-Amino-5-oxopentanoate. L-Glutamyl-tRNA(Glu) + NADPH + H+ <=> (S)-4-Amino-5-oxopentanoate + tRNA(Glu) + NADP+ (R04109, EC 1.2.1.70). Catalysed by glutamyl-tRNA reductase: JVH1_27015.
(2) (S)-4-Amino-5-oxopentanoate => 5-Aminolevulinate. 5-Aminolevulinate <=> (S)-4-Amino-5-oxopentanoate (R02272, EC 5.4.3.8). Catalysed by glutamate-1-semialdehyde 2,1-aminomutase: JVH1_07735, hemL (JVH1_27100).
(3) 5-Aminolevulinate => Porphobilinogen. 2 5-Aminolevulinate <=> Porphobilinogen + 2 H2O (R00036, EC 4.2.1.24). Catalysed by porphobilinogen synthase: hemB (JVH1_27030).
(4) Porphobilinogen => Hydroxymethylbilane. 4 Porphobilinogen + H2O <=> Hydroxymethylbilane + 4 Ammonia (R00084, EC 2.5.1.61). Catalysed by hydroxymethylbilane synthase: hemC (JVH1_27020).
(5) Hydroxymethylbilane => Uroporphyrinogen III. Hydroxymethylbilane <=> Uroporphyrinogen III + H2O (R03165, EC 4.2.1.75). Catalysed by uroporphyrinogen III methyltransferase / synthase: JVH1_27025.
(6) Uroporphyrinogen III => Coproporphyrinogen III. Uroporphyrinogen III <=> Coproporphyrinogen III + 4 CO2 (R03197, EC 4.1.1.37). Catalysed by uroporphyrinogen decarboxylase: hemE (JVH1_01690).
(7) Coproporphyrinogen III => Coproporphyrin III. Coproporphyrinogen III + 3 Oxygen <=> Coproporphyrin III + 3 Hydrogen peroxide (R04178, EC 1.3.3.15). Catalysed by protoporphyrinogen/coproporphyrinogen III oxidase: JVH1_01685.
(8) Coproporphyrin III => Fe-coproporphyrin III. Fe-coproporphyrin III + 2 H+ <=> Coproporphyrin III + Fe2+ (R11329, EC 4.99.1.9). Catalysed by protoporphyrin/coproporphyrin ferrochelatase: JVH1_00410.
(9) Fe-coproporphyrin III => Heme. Fe-coproporphyrin III + 2 Hydrogen peroxide <=> Heme + 2 CO2 + 4 H2O (R11522, EC 1.3.98.5). Catalysed by hydrogen peroxide-dependent heme synthase: hemQ (JVH1_01680).

Siroheme biosynthesis, glutamyl-tRNA => siroheme (module M00846, complete in this genome)
(1) L-Glutamyl-tRNA(Glu) => (S)-4-Amino-5-oxopentanoate. Reaction R04109 (JVH1_27015), as in step 1 of module M00926.
(2) (S)-4-Amino-5-oxopentanoate => 5-Aminolevulinate. Reaction R02272 (JVH1_07735, hemL), as in step 2 of module M00926.
(3) 5-Aminolevulinate => Porphobilinogen. Reaction R00036 (hemB), as in step 3 of module M00926.
(4) Porphobilinogen => Hydroxymethylbilane. Reaction R00084 (hemC), as in step 4 of module M00926.
(5) Hydroxymethylbilane => Uroporphyrinogen III. Reaction R03165 (JVH1_27025), as in step 5 of module M00926.
(6) Uroporphyrinogen III => Precorrin 2. Reaction R03194 (cobA, JVH1_27025), as in step 1 of module M00925.
(7) Precorrin 2 => Sirohydrochlorin. Precorrin 2 + NAD+ <=> Sirohydrochlorin + NADH + H+ (R03947, EC 1.3.1.76). Catalysed by uroporphyrin-III C-methyltransferase / precorrin-2 dehydrogenase / sirohydrochlorin ferrochelatase: cobA.
(8) Sirohydrochlorin => Siroheme. Siroheme + 2 H+ <=> Fe2+ + Sirohydrochlorin (R02864, EC 4.99.1.4). Catalysed by uroporphyrin-III C-methyltransferase / precorrin-2 dehydrogenase / sirohydrochlorin ferrochelatase: cobA.

Heme biosynthesis, plants and bacteria, glutamate => heme (module M00121, partly present)
(1) L-Glutamate => L-Glutamyl-tRNA(Glu). tRNA(Glu) + L-Glutamate + ATP <=> L-Glutamyl-tRNA(Glu) + Diphosphate + AMP (R05578, EC 6.1.1.17). Catalysed by glutamyl-tRNA synthetase: gltX (JVH1_03830), gluQRS (JVH1_15575).
(2) L-Glutamyl-tRNA(Glu) => (S)-4-Amino-5-oxopentanoate. Reaction R04109 (JVH1_27015), as in step 1 of module M00926.
(3) (S)-4-Amino-5-oxopentanoate => 5-Aminolevulinate. Reaction R02272 (JVH1_07735, hemL), as in step 2 of module M00926.
(4) 5-Aminolevulinate => Porphobilinogen. Reaction R00036 (hemB), as in step 3 of module M00926.
(5) Porphobilinogen => Hydroxymethylbilane. Reaction R00084 (hemC), as in step 4 of module M00926.
(6) Hydroxymethylbilane => Uroporphyrinogen III. Reaction R03165 (JVH1_27025), as in step 5 of module M00926.
(7) Uroporphyrinogen III => Coproporphyrinogen III. Reaction R03197 (hemE), as in step 6 of module M00926.
(8) Coproporphyrinogen III => Protoporphyrinogen IX. Reaction R03220 or R06895.
(9) Protoporphyrinogen IX => Protoporphyrin. Protoporphyrinogen IX + 3 Oxygen <=> Protoporphyrin + 3 Hydrogen peroxide (R03222, EC 1.3.3.4). Catalysed by protoporphyrinogen/coproporphyrinogen III oxidase: JVH1_01685. Alternatively: Protoporphyrinogen IX + 3 Quinone <=> Protoporphyrin + 3 Hydroquinone (R09489, EC 1.3.5.3). Catalysed by menaquinone-dependent protoporphyrinogen oxidase: JVH1_37150.
(10) Protoporphyrin => Heme. Protoporphyrin + Fe2+ <=> Heme + 2 H+ (R00310, EC 4.98.1.1). Catalysed by protoporphyrin/coproporphyrin ferrochelatase: JVH1_00410.

Further reactions
* Cobalt-sirohydrochlorin => Cobalt-factor III. Cobalt-sirohydrochlorin + S-Adenosyl-L-methionine <=> Cobalt-factor III + S-Adenosyl-L-homocysteine (R05808, EC 2.1.1.151). Catalysed by precorrin-2 C20-methyltransferase / precorrin-3B C17-methyltransferase: JVH1_36605.
* Cobalt-precorrin 4 => Cobalt-precorrin 5A. Cobalt-precorrin 4 + S-Adenosyl-L-methionine <=> Cobalt-precorrin 5A + S-Adenosyl-L-homocysteine (R05810, EC 2.1.1.271). Catalysed by precorrin-4/cobalt-precorrin-4 C11-methyltransferase: cobM.
* Cobalt-precorrin 6 => Cobalt-dihydro-precorrin 6. Cobalt-precorrin 6 + NADH + H+ <=> Cobalt-dihydro-precorrin 6 + NAD+ (R05812, EC 1.3.1.106). Catalysed by precorrin-6A/cobalt-precorrin-6A reductase: JVH1_33600.
* Cobalt-dihydro-precorrin 6 => Cobalt-precorrin 7. Cobalt-dihydro-precorrin 6 + S-Adenosyl-L-methionine <=> Cobalt-precorrin 7 + S-Adenosyl-L-homocysteine + CO2 (R07774, EC 2.1.1.196). Catalysed by precorrin-6B C5,15-methyltransferase / cobalt-precorrin-6B C5,C15-methyltransferase: JVH1_33590.
* Cobalt-precorrin 7 => Cobalt-precorrin 8. Cobalt-precorrin 7 + S-Adenosyl-L-methionine <=> Cobalt-precorrin 8 + S-Adenosyl-L-homocysteine (R07775, EC 2.1.1.289). Catalysed by precorrin-6B C5,15-methyltransferase / cobalt-precorrin-6B C5,C15-methyltransferase: JVH1_33590.
* Cobalt-precorrin 8 <=> Cobyrinate (R05814, EC 5.4.99.60). Catalysed by precorrin-8X/cobalt-precorrin-8 methylmutase: JVH1_36610.
* Cobyrinate => Cob(II)yrinate a,c diamide. Cobyrinate + 2 L-Glutamine + 2 ATP + 2 H2O <=> Cob(II)yrinate a,c diamide + 2 L-Glutamate + 2 ADP + 2 Orthophosphate (R05815, EC 6.3.5.11). Catalysed by cobyrinic acid a,c-diamide synthase: JVH1_03295.
* Cob(I)yrinate a,c diamide => Adenosyl cobyrinate a,c diamide. Cob(I)yrinate a,c diamide + ATP <=> Adenosyl cobyrinate a,c diamide + Triphosphate (R05220, EC 2.5.1.17). Catalysed by cob(I)alamin adenosyltransferase: JVH1_30005; cob(I)alamin adenosyltransferase: cobO.
* Uroporphyrinogen I => Coproporphyrinogen I. Uroporphyrinogen I <=> Coproporphyrinogen I + 4 CO2 (R04972, EC 4.1.1.37). Catalysed by uroporphyrinogen decarboxylase: hemE.
* Protoporphyrin => Magnesium protoporphyrin. ATP + Protoporphyrin + Magnesium cation + H2O <=> ADP + Orthophosphate + Magnesium protoporphyrin + 2 H+ (R03877, EC 6.6.1.1). Catalysed by magnesium chelatase subunit D: JVH1_03305; magnesium chelatase subunit I: JVH1_08385.
* Fe2+ => Fe3+. Oxygen + 4 Fe2+ + 4 H+ <=> 4 Fe3+ + 2 H2O (R00078, EC 1.16.3.1). Catalysed by bacterioferritin: bfr (JVH1_16240); multicopper oxidase: JVH1_25395.
* Biliverdin => Bilirubin. Bilirubin + Oxidised coenzyme F420-(gamma-Glu)n <=> Biliverdin + Reduced coenzyme F420-(gamma-Glu)n (R12481, EC 1.3.98.-). Catalysed by F420H(2)-dependent biliverdin reductase: JVH1_33580.
* Heme => Heme O. Heme + H2O + trans,trans-Farnesyl diphosphate <=> Heme O + Diphosphate (R07411, EC 2.5.1.141). Catalysed by heme o synthase: JVH1_00550.
* Heme O => Heme A. Heme O + H2O + 2 Acceptor <=> Heme A + 2 Reduced acceptor (R07412, EC 1.17.99.9). Catalysed by heme a synthase: JVH1_00535.
* Heme => Biliverdin + Fe2+. Heme + 6 Reduced ferredoxin + 3 Oxygen + 6 H+ <=> Biliverdin + Fe2+ + CO + 6 Oxidized ferredoxin + 3 H2O (R11579, EC 1.14.15.20). Catalysed by heme oxygenase (biliverdin-producing, ferredoxin): JVH1_33320.
* Heme => Biliverdin-IX-delta + Fe2+. Heme + 3 Reduced acceptor + 3 Oxygen <=> Biliverdin-IX-delta + CO + Fe2+ + 3 Acceptor + 3 H2O (R11816, EC 1.14.99.58). Catalysed by heme oxygenase (biliverdin-IX-beta and delta-forming): JVH1_29020.
* Heme => Biliverdin-IX-beta + Fe2+. Heme + 3 Reduced acceptor + 3 Oxygen <=> Biliverdin-IX-beta + CO + Fe2+ + 3 Acceptor + 3 H2O (R11817, EC 1.14.99.58). Catalysed by heme oxygenase (biliverdin-IX-beta and delta-forming): JVH1_29020.
* Cob(I)alamin => Cobamide coenzyme. ATP + Cob(I)alamin <=> Triphosphate + Cobamide coenzyme (R01492, EC 2.5.1.17). Catalysed by cob(I)alamin adenosyltransferase: JVH1_30005; cob(I)alamin adenosyltransferase: cobO.
* Cobinamide => Adenosyl cobinamide. ATP + Cobinamide <=> Triphosphate + Adenosyl cobinamide (R07268, EC 2.5.1.17). Catalysed by cob(I)alamin adenosyltransferase: JVH1_30005; cob(I)alamin adenosyltransferase: cobO.

Modules complete in this genome
* Cobalamin biosynthesis, cobyrinate a,c-diamide => cobalamin (M00122)
* Siroheme biosynthesis, glutamyl-tRNA => siroheme (M00846)
* Heme biosynthesis, bacteria, glutamyl-tRNA => coproporphyrin III => heme (M00926)
* Cobalamin biosynthesis, aerobic, uroporphyrinogen III => precorrin 2 => cobyrinate a,c-diamide (M00925)
